Tyrosine, Tryptophan, and Phenylalanine Metabolism in an organism or community that the file does not name
Subsystem of SRR9220606.asm1 (Gibbons-Lab/2021_microbiome_course_data), a genome-scale metabolic model of an organism or community that the file does not name. It holds 24 reactions and 38 genes.
The model file names no subsystems; reactions are grouped by the subsystem or pathway that their identifiers have in BiGG, VMH, KEGG or MetaCyc, so a group may be only a fragment of its pathway.

1. Amidase, EC 3.5.1.11, 3.5.1.4
   H2O + 2 Phenylacetamide → Ammonium + Phenylacetic acid  (cytosol)
   Genes: k141_384_47

2. 3-deoxy-D-arabino-heptulosonate 7-phosphate synthetase, EC 2.5.1.54
   D-Erythrose 4-phosphate + H2O + Phosphoenolpyruvate → 2-Dehydro-3-deoxy-D-arabino-heptonate 7-phosphate + Phosphate  (cytosol)
   Genes: k141_12_29 or k141_384_13 or k141_814_266

3. 3-dehydroquinate synthase, EC 4.2.3.4
   2-Dehydro-3-deoxy-D-arabino-heptonate 7-phosphate → 3-Dehydroquinate + Phosphate  (cytosol)
   Genes: k141_524_45 or k141_965_77

4. 3-dehydroquinate dehydratase, irreversible, EC 4.2.1.10
   3-Dehydroquinate → 3-Dehydroshikimate + H2O  (cytosol)
   Genes: k141_384_2 or k141_602_157 or k141_807_71 or k141_965_77

5. Shikimate dehydrogenase, EC 1.1.1.25, 1.1.1.282
   3-Dehydroshikimate + H+ + NADPH ⇌ NADP+ + Shikimate  (cytosol)
   Genes: k141_335_3 or k141_965_77

6. Shikimate kinase, EC 2.7.1.71
   ATP + Shikimate → ADP + H+ + Shikimate 5-phosphate  (cytosol)
   Genes: k141_524_45 or k141_524_46 or k141_597_70 or k141_965_77

7. 3-phosphoshikimate 1-carboxyvinyltransferase, EC 2.5.1.19
   Phosphoenolpyruvate + Shikimate 5-phosphate ⇌ 5-O-(1-Carboxyvinyl)-3-phosphoshikimate + Phosphate  (cytosol)
   Genes: k141_965_77

8. Chorismate synthase, EC 4.2.3.5
   5-O-(1-Carboxyvinyl)-3-phosphoshikimate → Chorismate + Phosphate  (cytosol)
   Genes: k141_949_123

9. Anthranilate synthase, EC 4.1.3.27
   Chorismate + L-Glutamine → Anthranilate + L-Glutamate + H+ + Pyruvate  (cytosol)
   Genes: k141_449_71 or k141_449_72 or k141_524_32 or (k141_449_71 and k141_449_72) or (k141_449_72 and k141_524_32) or (k141_45_173 and k141_524_32)

10. Anthranilate phosphoribosyltransferase, EC 2.4.2.18
   Anthranilate + 5-Phospho-alpha-D-ribose 1-diphosphate → Diphosphate + N-(5-Phospho-D-ribosyl)anthranilate  (cytosol)
   Genes: k141_449_71 or k141_449_72

11. Phosphoribosylanthranilate isomerase (irreversible), EC 5.3.1.24
   N-(5-Phospho-D-ribosyl)anthranilate → 1-(2-Carboxyphenylamino)-1-deoxy-D-ribulose 5-phosphate  (cytosol)
   Genes: k141_449_70

12. Indole-3-glycerol-phosphate synthase, EC 4.1.1.48
   1-(2-Carboxyphenylamino)-1-deoxy-D-ribulose 5-phosphate + H+ → C'-(3-Indolyl)-glycerol 3-phosphate + CO2 + H2O  (cytosol)
   Genes: k141_449_70 or k141_524_32

13. Tryptophan synthase (indoleglycerol phosphate), EC 4.2.1.20
   C'-(3-Indolyl)-glycerol 3-phosphate + L-Serine → Glyceraldehyde 3-phosphate + H2O + L-Tryptophan  (cytosol)
   Genes: k141_449_68 or k141_449_69 or (k141_449_68 and k141_449_69)

14. Tryptophan synthase (indoleglycerol phosphate), EC 4.1.2.8, 4.2.1.20
   C'-(3-Indolyl)-glycerol 3-phosphate → Glyceraldehyde 3-phosphate + Indole  (cytosol)
   Genes: k141_449_68 or k141_449_69 or (k141_449_68 and k141_449_69)

15. Tryptophan synthase (indole), EC 4.2.1.122, 4.2.1.20
   Indole + L-Serine → H2O + L-Tryptophan  (cytosol)
   Genes: k141_449_69 or (k141_449_68 and k141_449_69)

16. Phenylalanine transaminase, EC 2.6.1.1, 2.6.1.5, 2.6.1.57, 2.6.1.9
   2-Oxoglutarate + L-Phenylalanine ⇌ L-Glutamate + Phenylpyruvate  (cytosol)
   Genes: k141_385_6 or k141_576_181 or k141_601_220 or k141_61_217 or k141_711_56 or k141_770_16 or k141_770_65 or k141_949_167 or k141_949_415 or k141_949_56 or k141_965_58

17. Tyrosine transaminase, EC 2.6.1.1, 2.6.1.5, 2.6.1.57, 2.6.1.9
   2-Oxoglutarate + L-Tyrosine ⇌ 3-(4-Hydroxyphenyl)pyruvate + L-Glutamate  (cytosol)
   Genes: k141_385_6 or k141_576_181 or k141_61_217 or k141_711_56 or k141_770_16 or k141_770_65 or k141_949_167 or k141_949_415 or k141_949_56 or k141_965_58

18. Tyrosine transaminase  irreversible, EC 2.6.1.1, 2.6.1.5, 2.6.1.57, 2.6.1.9
   3-(4-Hydroxyphenyl)pyruvate + L-Glutamate → 2-Oxoglutarate + L-Tyrosine  (cytosol)
   Genes: k141_601_220 or k141_61_217 or k141_770_16

19. Chorismate mutase, EC 5.4.99.5
   Chorismate → Prephenate  (cytosol)
   Genes: k141_384_12 or k141_384_7

20. Prephenate dehydrogenase, EC 1.3.1.12
   NAD+ + Prephenate → 3-(4-Hydroxyphenyl)pyruvate + CO2 + NADH  (cytosol)
   Genes: k141_384_12

21. Prephenate dehydratase, EC 4.2.1.51, 4.2.1.91
   H+ + Prephenate → CO2 + H2O + Phenylpyruvate  (cytosol)
   Genes: k141_384_7

22. Indole 3 pyruvate decarboxylase, EC 4.1.1.43, 4.1.1.74
   H+ + Indolepyruvate ⇌ CO2 + Indole 3 acetaldehyde  (cytosol)
   Genes: k141_949_51

23. Aldehyde dehydrogenase  indole 3 acetaldehyde  NADP, EC 1.2.1.5
   H2O + Indole 3 acetaldehyde + NADP+ → 2 H+ + Indole 3 acetate + NADPH  (cytosol)
   Genes: k141_385_29 or k141_534_95 or k141_813_76

24. Phospho-L-tyrosine phosphatase (periplasmic)
   H2O + Phosphotyrosine → Phosphate + L-Tyrosine  (periplasm)
   Genes: k141_770_17

Genes: k141_385_29, k141_534_95, k141_813_76, k141_384_47, k141_449_71, k141_449_72, k141_524_32, k141_45_173, k141_384_12, k141_384_7, k141_949_123, k141_12_29, k141_384_13, k141_814_266, k141_524_45, k141_965_77, k141_384_2, k141_602_157, k141_807_71, k141_449_70, k141_949_51, k141_385_6, k141_576_181, k141_601_220, k141_61_217, k141_711_56, k141_770_16, k141_770_65, k141_949_167, k141_949_415, k141_949_56, k141_965_58, k141_335_3, k141_524_46, k141_597_70, k141_449_68, k141_449_69, k141_770_17